One subsystem of SRR9220211.asm1 (Gibbons-Lab/2021_microbiome_course_data), a genome-scale metabolic model of an organism or community that the file does not name: 50 reactions and 21 genes.
The model file names no subsystems; reactions are grouped by the subsystem or pathway that their identifiers have in BiGG, VMH, KEGG or MetaCyc, so a group may be only a fragment of its pathway.

reaction | equation | compartment | EC | gene rule | PMID
2 hydroxy 3 methylbutanoate dehydrogenase | 3-Methyl-2-oxobutanoate + H+ + NADH ⇌ 2 hydroxy 3 methyl butanoate + NAD+ | cytosol | - | k141_842_22 | -
2 hydroxy 3 methylpentanoate dehydrogenase | (S)-3-Methyl-2-oxopentanoate + H+ + NADH ⇌ 2 hydroxy 3 methyl pentanoate + NAD+ | cytosol | - | k141_842_22 | -
2 methylbutanal dehydrogenase acid forming | 2 methylbutyraldehyde + H2O + NAD+ ⇌ 2 methyl butanoic acid + 2 H+ + NADH | cytosol | - | - | -
Acetolactate synthase | (S)-2-Acetolactate + Thiamine diphosphate ⇌ Hydroxy ethyl Thiamin diphosphate + Pyruvate | cytosol | 2.2.1.6 | k141_12_9 | -
O3-Acetyl-L-serine acetate-lyase (adding hydrogen sulfide) | O-Acetyl-L-serine + Reduced thioredoxin + Thiosulfate → Acetate + L-Cysteine + Sulfite + Oxidized thioredoxin + H+ | cytosol | - | k141_111_49 | -
Aspartate transaminase | 2-Oxoglutarate + L-Cysteine → L-Glutamate + Mercaptopyruvate | cytosol | - | k141_24_29 | -
Aminopeptidase | Ala L glu L + H2O ⇌ L-Alanine + L-Glutamate | cytosol | - | k141_405_30 | -
Aminopeptidase | Ala-Gln + H2O ⇌ L-Alanine + L-Glutamine | cytosol | - | k141_405_30 | -
Aminopeptidase | Ala L asp L + H2O ⇌ L-Alanine + L-Aspartate | cytosol | - | k141_405_30 | -
Aminopeptidase | H2O + H+ + Met L ala L C8H16N2O3S ⇌ L-Alanine + L-Methionine | cytosol | - | k141_405_30 | -
Aminopeptidase | Ala-L-Thr-L + H2O ⇌ L-Alanine + L-Threonine | cytosol | - | k141_405_30 | -
Aminopeptidase | L-alanylglycine + H2O ⇌ L-Alanine + Glycine | cytosol | - | k141_405_30 | -
Aminopeptidase | Ala-Leu + H2O ⇌ L-Alanine + L-Leucine | cytosol | - | k141_405_30 | -
Aminopeptidase | Ala-His + H2O ⇌ L-Alanine + L-Histidine | cytosol | - | k141_405_30 | -
Gly-Leu aminopeptidase | Gly-Leu + H2O ⇌ Glycine + L-Leucine + H+ | cytosol | - | k141_405_30 | -
Aminopeptidase | Gly asn L + H2O ⇌ L-Asparagine + Glycine | cytosol | - | k141_405_30 | -
Aminopeptidase | Gly asp L + H2O ⇌ L-Aspartate + Glycine | cytosol | - | k141_405_30 | -
Argininosuccinate synthase, reversible | L-Aspartate + ATP + L-Citrulline → AMP + N(omega)-(L-Arginino)succinate + Diphosphate + H+ | cytosol | - | k141_837_3 | -
Aminopeptidase | Gly-Gln + H2O ⇌ L-Glutamine + Glycine | cytosol | - | k141_405_30 | -
Carbamoyl-phosphate synthase (glutamine-hydrolysing) | 2 ATP + L-Glutamine + H2O + Bicarbonate → 2 ADP + Carbamoyl phosphate + L-Glutamate + 2 H+ + Phosphate | cytosol | - | k141_111_8 and k141_111_9 | -
Ornithine carbamoyltransferase | Carbamoyl phosphate + Ornithine ⇌ L-Citrulline + H+ + Phosphate | cytosol | - | k141_273_36 | -
Aminopeptidase | Gly glu L + H2O ⇌ L-Glutamate + Glycine | cytosol | - | k141_405_30 | -
Ornithine transacetylase | N2-Acetyl-L-ornithine + L-Glutamate ⇌ N-Acetyl-L-glutamate + Ornithine | cytosol | 2.3.1.35 | - | -
Aminopeptidase | Gly-Met + H2O ⇌ Glycine + L-Methionine | cytosol | - | k141_405_30 | -
Gly-Cys aminopeptidase | Gly-Cys + H2O ⇌ L-Cysteine + Glycine + H+ | cytosol | - | k141_405_30 | -
Gly-Phe aminopeptidase | Gly-Phe + H2O ⇌ Glycine + L-Phenylalanine + H+ | cytosol | - | k141_405_30 | -
Gly-Try aminopeptidase | Gly-Tyr + H2O ⇌ Glycine + L-Tyrosine + H+ | cytosol | - | k141_405_30 | -
Phospho-threonine phosphatase | H2O + L-Threonine O-3-phosphate ⇌ Phosphate + L-Threonine | cytosol | - | k141_287_34 | -
Aminopeptidase | Gly pro L C7H12N2O3 + H2O → Glycine + H+ + L-Proline | cytosol | - | k141_405_30 | -
Aminopeptidase | H2O + Proline-histidine-glutamine tripeptide → L-Glutamate + L-Histidine + L-Proline | cytosol | - | k141_405_30 | -
Aminopeptidase | H2O + Lysine-glutamine-glycine tripeptide → L-Glutamate + Glycine + L-Lysine | cytosol | - | k141_405_30 | -
Aminopeptidase | Glycine-glycine-glutamine tripeptide + H2O → L-Glutamine + 2 Glycine | cytosol | - | k141_405_30 | -
Aminopeptidase | H2O + Serine-glutamine-glycine tripeptide → L-Glutamate + Glycine + L-Serine | cytosol | - | k141_405_30 | -
Aspartate-semialdehyde dehydrogenase | 4-Phospho-L-aspartate + NADPH + H+ ⇌ L-Aspartate 4-semialdehyde + NADP+ + Phosphate | cytosol | - | k141_854_6 | -
Cystathionine gamma-lyase | O-Acetyl-L-serine + L-Homocysteine → Acetate + L-Cystathionine + H+ | cytosol | - | k141_866_3 and k141_866_4 | -
3-deoxy-D-arabino-heptulosonate 7-phosphate synthetase | D-Erythrose 4-phosphate + H2O + Phosphoenolpyruvate → 2-Dehydro-3-deoxy-D-arabino-heptonate 7-phosphate + Phosphate | cytosol | - | k141_854_22 | -
3-dehydroquinate synthase | 2-Dehydro-3-deoxy-D-arabino-heptonate 7-phosphate → 3-Dehydroquinate + Phosphate | cytosol | - | k141_854_23 | -
2 oxobutanoyl coa phosphotransacetylation | 2-Methylbutanoyl-CoA + Phosphate → 2 methylbutanoyl p + CoA | cytosol | - | k141_382_7 | -
2 methylbutanoyl p acyl kinase | 2 methylbutanoyl p + ADP → 2 methyl butanoic acid + ATP | cytosol | - | k141_413_19 | -
Isovaleryl coa phosphotransacetylation | Isovaleryl-CoA + Phosphate → CoA + Isovaleryl phosphate | cytosol | - | k141_382_7 | -
Isovaleryl p acyl kinase | ADP + Isovaleryl phosphate → 3 methylbutanoic acid + ATP | cytosol | - | k141_413_19 | -
Isobutyryl phosphotransacetylase | Isobutyryl-CoA + Phosphate → CoA + Isobutyryl phosphate | cytosol | - | k141_382_7 | -
Isobutyryl p acyl kinase | ADP + Isobutyryl phosphate → 2 methylpropanoic acid + ATP | cytosol | - | k141_413_19 | -
2 methylpropanoic acid transport H symport | 2 methylpropanoic acid [cytosol] + H+ [cytosol] ⇌ 2 methylpropanoic acid [extracellular space] + H+ [extracellular space] | several | - | - | -
Shikimate kinase | ATP + Shikimate → ADP + Shikimate 5-phosphate + H+ | cytosol | - | k141_854_27 | -
3-phosphoshikimate 1-carboxyvinyltransferase | Phosphoenolpyruvate + Shikimate 5-phosphate ⇌ 5-O-(1-Carboxyvinyl)-3-phosphoshikimate + Phosphate | cytosol | - | k141_854_26 | -
Chorismate synthase | 5-O-(1-Carboxyvinyl)-3-phosphoshikimate → Chorismate + Phosphate | cytosol | - | k141_854_24 | -
Threonine synthase | H2O + O-Phospho-L-homoserine → Phosphate + L-Threonine | cytosol | - | k141_461_18 | -
3-isopropylmalate dehydrogenase | 3-Carboxy-2-hydroxy-4-methylpentanoate + NAD+ → (2S)-2-isopropyl-3-oxosuccinate + H+ + NADH | cytosol | - | - | -
(2S)-2-isopropyl-3-oxosuccinate decarboxylation (spontaneous) | (2S)-2-isopropyl-3-oxosuccinate + H+ → 4-Methyl-2-oxopentanoate + CO2 | cytosol | - | - | -

Subsystem: Amino Acid Metabolism